Path2Models BMID000000142478: Glyoxylate and dicarboxylate metabolism
Organism: Hydrogenobaculum sp. HO
14 reactions and 11 genes.
The model assigns no subsystems; reactions are grouped by the KEGG pathway of their KEGG reaction, so a group may be only a fragment of its pathway. Arrows are two-way because the pipeline did not curate directions.

- H2O + cis-aconitate(3-) ⇌ isocitrate(3-) in the intracellular. isocitrate hydro-lyase (cis-aconitate-forming) (EC 4.2.1.3), encoded by HydHO_0598. KEGG R01900.
- H2O + cis-aconitate(3-) ⇌ citrate in the intracellular. citrate hydro-lyase (cis-aconitate-forming) (EC 4.2.1.3, 4.2.1.4), encoded by HydHO_0598. KEGG R01325.
- H2O + acetyl-CoA(4-) + oxaloacetate ⇌ H(+) + CoA + citrate in the intracellular. acetyl-CoA:oxaloacetate C-acetyltransferase (thioester-hydrolysing) (EC 2.3.3.1, 2.3.3.3, 4.1.3.7), encoded by HydHO_1362. KEGG R00351.
- H(+) + L-glutamine zwitterion + ADP + phosphate ⇌ NH4(+) + ATP + L-glutamate in the intracellular. L-Glutamate:ammonia ligase (ADP-forming) (EC 6.3.1.2), encoded by HydHO_0137. KEGG R00253.
- glycine + (6S)-5,6,7,8-tetrahydrofolate + NAD(+) ⇌ NADH(2-) + CO(2) + NH4(+) + (6R)-5,10-methylenetetrahydrofolate in the intracellular. glycine synthase (EC 1.4.4.2, 1.8.1.4, 2.1.2.10), encoded by HydHO_1068 or HydHO_1071 or HydHO_1346. KEGG R01221.
- (6R)-5,10-methylenetetrahydrofolate + H2O + glycine ⇌ L-serine + (6S)-5,6,7,8-tetrahydrofolate in the intracellular. 5,10-Methylenetetrahydrofolate:glycine hydroxymethyltransferase (EC 2.1.2.1), encoded by HydHO_0488. KEGG R00945.
- L-serine + glyoxylate ⇌ glycine + 3-hydroxypyruvate in the intracellular. L-Serine:glyoxylate aminotransferase (EC 2.6.1.45), encoded by HydHO_0488. KEGG R00588.
- H(+) + NADH(2-) + oxaloacetate ⇌ NAD(+) + (S)-malate in the intracellular. (S)-malate:NAD+ oxidoreductase (EC 1.1.1.299, 1.1.1.37, 1.1.1.38), encoded by HydHO_0597. KEGG R00342.
- H(+) + NADH(2-) + glyoxylate ⇌ glycolate + NAD(+) in the intracellular. Glycolate:NAD+ oxidoreductase (EC 1.1.1.26, 1.1.1.29, 1.1.1.79), encoded by HydHO_1162. KEGG R00717.
- hydrogen peroxide + glyoxylate ⇌ glycolate + dioxygen in the intracellular. Glycolate:oxygen 2-oxidoreductase (EC 1.1.3.-, 1.1.3.15), encoded by HydHO_1162. KEGG R00475.
- H2O + 2-phosphonatoglycolate(3-) ⇌ glycolate + phosphate in the intracellular. 2-Phosphoglycolate phosphohydrolase (EC 3.1.3.18), encoded by HydHO_1350. KEGG R01334.
- H(+) + NADPH + glyoxylate ⇌ glycolate + NADP(+) in the intracellular. glycolate:NADP+ oxidoreductase (EC 1.1.1.26, 1.1.1.79), encoded by HydHO_1162. KEGG R00465.
- AH2 + glyoxylate ⇌ glycolate + an oxidized electron acceptor in the intracellular. glycolate:acceptor 2-oxidoreductase (EC 1.1.99.14), encoded by HydHO_1162. KEGG R00476.
- 2 H(+) + 3-phospho-D-glycerate + 2-phosphonatoglycolate(3-) ⇌ D-ribulose 1,5-bisphosphate(4-) + dioxygen in the intracellular. D-Ribulose 1,5-bisphosphate oxygenase (EC 4.1.1.-, 4.1.1.39), encoded by HydHO_1198. KEGG R03140.